Lipids in an organism or community that the file does not name
Subsystem of SRR9205582.asm1 (Gibbons-Lab/2021_microbiome_course_data), a genome-scale metabolic model of an organism or community that the file does not name. It holds 4 reactions and 7 genes.
The model file names no subsystems; reactions are grouped by the subsystem or pathway that their identifiers have in BiGG, VMH, KEGG or MetaCyc, so a group may be only a fragment of its pathway.

reaction | equation | compartment | EC | gene rule | PMID
Acyl CoA dehydrogenase  2 methylbutnoyl CoA | 2 2-Methylbutanoyl-CoA + O2 => 2 Trans-2-Methylbut-2-enoyl-CoA + 2 H2O | cytosol | 1.3.99.2 | - | -
3 hydroxyacyl CoA dehydratase  3 hydroxybutanoyl CoA | S 3 Hydroxybutyryl CoA <=> Crotonoyl-CoA + H2O | cytosol | 4.2.1.150, 4.2.1.17, 4.2.1.55 | k141_814_243 | -
3 hydroxyacyl CoA dehydratase  3 hydroxydodecanoyl CoA | (S)-3-Hydroxydodecanoyl-CoA <=> H2O + Trans Dodec 2 enoyl CoA | cytosol | 4.2.1.17, 4.2.1.74 | k141_814_243 | -
B-ketoacyl synthetase (n-C14:0) | Acetyl-CoA + 17 H+ + 6 Malonyl CoA + 12 NADPH => 6 CO2 + 7 CoA + 5 H2O + 12 NADP+ + Tetradecanoate (n-C14:0) | cytosol | 2.3.1.41 | (k141_1448_57 and k141_1558_216 and k141_1558_80 and k141_1701_47 and k141_619_36) or (k141_1448_57 and k141_1558_216 and k141_1558_80 and k141_1701_47 and k141_619_36 and k141_707_134) | -

Genes: k141_814_243, k141_1448_57, k141_1558_216, k141_1558_80, k141_1701_47, k141_619_36, k141_707_134